Fatty acid biosynthesis in Coprococcus eutactus CAG:665
Subsystem of 1263071.0 (lanl/friendlyNets), a genome-scale metabolic model of Coprococcus eutactus CAG:665. It holds 19 reactions and 11 genes.
The model file names no subsystems; reactions are grouped by the subsystem or pathway that their identifiers have in BiGG, VMH, KEGG or MetaCyc, so a group may be only a fragment of its pathway.

1. (3R)-3-Hydroxypalmitoyl-[acyl-carrier-protein]:NADP+ oxidoreductase (rxn05336_c0), EC 1.1.1.100, 2.3.1.85, 2.3.1.86
   R-3-hydroxypalmitoyl-acyl-carrierprotein- + NADP <-> 3-oxohexadecanoyl-acp + NADPH  (cytosol)
   Genes: CCZ92683.1

2. (3R)-3-Hydroxydodecanoyl-[acyl-carrier-protein]:NADP+ oxidoreductase (rxn05340_c0), EC 1.1.1.100, 2.3.1.85, 2.3.1.86
   D-3-Hydroxydodecanoyl-[acp] + NADP <-> NADPH + 3-oxododecanoyl-acp  (cytosol)
   Genes: CCZ92683.1

3. (3R)-3-Hydroxydecanoyl-[acyl-carrier-protein]:NADP+ oxidoreductase (rxn05338_c0), EC 1.1.1.100, 2.3.1.85, 2.3.1.86
   (R)-3-Hydroxydecanoyl-[acyl-carrier protein] + NADP <-> 3-oxodecanoyl-acp + NADPH + H+  (cytosol)
   Genes: CCZ92683.1

4. (3R)-3-Hydroxyhexanoyl-[acyl-carrier-protein]:NADP+ oxidoreductase (rxn05337_c0), EC 1.1.1.100, 2.3.1.85, 2.3.1.86
   D-3-Hydroxyhexanoyl-[acp] + NADP <-> NADPH + 3-Oxohexanoyl-[acp]  (cytosol)
   Genes: CCZ92683.1

5. (3R)-3-Hydroxybutanoyl-[acyl-carrier protein]:NADP+ oxidoreductase (rxn05339_c0), EC 1.1.1.100, 2.3.1.85, 2.3.1.86
   (R)-3-Hydroxybutanoyl-[acyl-carrier protein] + NADP <-> NADPH + Acetoacetyl-ACP  (cytosol)
   Genes: CCZ92683.1

6. Palmitate:CoA ligase (AMP-forming) (rxn00947_c0), EC 6.2.1.3
   ATP + CoA + Palmitate -> Palmitoyl-CoA + PPi + AMP + H+  (cytosol)
   Genes: CCZ93065.1 or CCZ94157.1

7. (3R)-3-Hydroxytetradecanoyl-[acyl-carrier-protein]:NADP+ oxidoreductase (rxn05342_c0), EC 1.1.1.100, 2.3.1.85, 2.3.1.86
   HMA + NADP <-> NADPH + 3-oxotetradecanoyl-acp  (cytosol)
   Genes: CCZ92683.1

8. Acetyl-CoA:carbon-dioxide ligase (ADP-forming) (rxn00533_c0), EC 6.4.1.2
   ATP + Acetyl-CoA + H2CO3 -> ADP + Phosphate + H+ + Malonyl-CoA  (cytosol)
   Genes: CCZ92363.1 or CCZ93235.1 or CCZ92363.1 or CCZ92361.1

9. Malonyl-CoA:[acyl-carrier-protein] S-malonyltransferase (rxn05465_c0), EC 2.3.1.39, 2.3.1.85, 2.3.1.86
   H+ + Malonyl-CoA + ACP <-> CoA + Malonyl-acyl-carrierprotein-  (cytosol)
   Genes: CCZ92684.1 or CCZ92685.1

10. butyryl-[acyl-carrier protein]:malonyl-[acyl-carrier-protein] C-acyltransferase (decarboxylating) (rxn05346_c0), EC 2.3.1.179, 2.3.1.180, 2.3.1.41
   Butyryl-ACP + Malonyl-acyl-carrierprotein- -> 3-Oxohexanoyl-[acp] + CO2 + ACP  (cytosol)
   Genes: CCZ92681.1 or CCZ93236.1

11. acetyl-CoA:[acyl-carrier-protein] S-acetyltransferase (rxn05349_c0), EC 2.3.1.179, 2.3.1.180, 2.3.1.38
   Acetyl-CoA + ACP <-> CoA + Acetyl-ACP  (cytosol)
   Genes: CCZ92685.1

12. Acyl-[acyl-carrier-protein]:malonyl-[acyl-carrier-protein] C-acyltransferase (decarboxylating) (rxn05347_c0), EC 2.3.1.179, 2.3.1.180, 2.3.1.41
   Acetyl-ACP + Malonyl-acyl-carrierprotein- -> CO2 + Acetoacetyl-ACP + ACP  (cytosol)
   Genes: CCZ92681.1 or CCZ93236.1

13. hexanoyl-[acyl-carrier protein]:malonyl-[acyl-carrier-protein] C-acyltransferase (decarboxylating) (rxn05350_c0), EC 2.3.1.179, 2.3.1.180, 2.3.1.41
   Hexanoyl-ACP + H+ + Malonyl-acyl-carrierprotein- -> 3-oxooctanoyl-acp + CO2 + ACP  (cytosol)
   Genes: CCZ92681.1 or CCZ93236.1

14. (3R)-3-Hydroxyoctanoyl-[acyl-carrier-protein]:NADP+ oxidoreductase (rxn05341_c0), EC 1.1.1.100, 2.3.1.85, 2.3.1.86
   (R)-3-Hydroxyoctanoyl-[acyl-carrier protein] + NADP <-> NADPH + H+ + 3-oxooctanoyl-acp  (cytosol)
   Genes: CCZ92683.1

15. FabH (rxn08766_c0), EC 2.3.1.180
   Acetyl-CoA + Malonyl-acyl-carrierprotein- -> Acetoacetyl-ACP + CoA + CO2  (cytosol)
   Genes: CCZ93233.1

16. Decanoyl-[acyl-carrier protein]:malonyl-[acyl-carrier-protein] C-acyltransferase (decarboxylating) (rxn05348_c0), EC 2.3.1.179, 2.3.1.180, 2.3.1.41
   Decanoyl-ACP + Malonyl-acyl-carrierprotein- -> 3-oxododecanoyl-acp + CO2 + ACP  (cytosol)
   Genes: CCZ92681.1 or CCZ93236.1

17. dodecanoyl-[acyl-carrier-protein]:malonyl-[acyl-carrier-protein] C-acyltransferase (decarboxylating) (rxn05345_c0), EC 2.3.1.179, 2.3.1.180, 2.3.1.41
   Dodecanoyl-ACP + Malonyl-acyl-carrierprotein- -> 3-oxotetradecanoyl-acp + CO2 + ACP  (cytosol)
   Genes: CCZ92681.1 or CCZ93236.1

18. Tetradecanoyl-[acyl-carrier protein]:malonyl-[acyl-carrier-protein] C-acyltransferase (decarboxylating) (rxn05344_c0), EC 2.3.1.179, 2.3.1.180, 2.3.1.41
   Myristoyl-ACP + Malonyl-acyl-carrierprotein- -> CO2 + 3-oxohexadecanoyl-acp + ACP  (cytosol)
   Genes: CCZ92681.1 or CCZ93236.1

19. Octanoyl-[acyl-carrier protein]:malonyl-[acyl-carrier-protein] C-acyltransferase (decarboxylating) (rxn05343_c0), EC 2.3.1.179, 2.3.1.180, 2.3.1.41
   Octanoyl-ACP + Malonyl-acyl-carrierprotein- -> CO2 + 3-oxodecanoyl-acp + ACP  (cytosol)
   Genes: CCZ92681.1 or CCZ93236.1